Carbon fixation in photosynthetic organisms - Blattabacterium sp. (Blatta orientalis)
KEGG pathway bbq00710
Organism: Blattabacterium sp. (Blatta orientalis) (Prokaryotes > Bacteria > Bacteroidota > Blattabacterium)
Projected from a reference pathway through KEGG orthologs, so not all of it need apply to this organism.
Class: Metabolism > Energy metabolism

## Reductive pentose phosphate cycle (Calvin cycle) (module M00165, partly present)
(1) CO2 + D-Ribulose 1,5-bisphosphate => 3-Phospho-D-glycerate. Reaction R00024. No gene is listed for this step.
(2) 3-Phospho-D-glycerate => 3-Phospho-D-glyceroyl phosphate. ATP + 3-Phospho-D-glycerate <=> ADP + 3-Phospho-D-glyceroyl phosphate (R01512, EC 2.7.2.3). Catalysed by phosphoglycerate kinase: BLBBOR_293.
(3) 3-Phospho-D-glyceroyl phosphate => D-Glyceraldehyde 3-phosphate. D-Glyceraldehyde 3-phosphate + Orthophosphate + NAD+ <=> 3-Phospho-D-glyceroyl phosphate + NADH + H+ (R01061, EC 1.2.1.12). Catalysed by glyceraldehyde 3-phosphate dehydrogenase (phosphorylating): BLBBOR_045.
(4) D-Glyceraldehyde 3-phosphate <=> Glycerone phosphate (R01015, EC 5.3.1.1). Catalysed by triosephosphate isomerase (TIM): BLBBOR_106.
(5) D-Glyceraldehyde 3-phosphate + Glycerone phosphate => D-Fructose 1,6-bisphosphate. D-Fructose 1,6-bisphosphate <=> Glycerone phosphate + D-Glyceraldehyde 3-phosphate (R01068, EC 4.1.2.13). Catalysed by fructose-bisphosphate aldolase, class II: BLBBOR_473.
(6) D-Fructose 1,6-bisphosphate => D-Fructose 6-phosphate. D-Fructose 1,6-bisphosphate + H2O <=> D-Fructose 6-phosphate + Orthophosphate (R00762, EC 3.1.3.11). Catalysed by fructose-1,6-bisphosphatase I: BLBBOR_506.
(7) D-Fructose 6-phosphate + D-Glyceraldehyde 3-phosphate <=> D-Erythrose 4-phosphate + D-Xylulose 5-phosphate (R01067, EC 2.2.1.1). Catalysed by transketolase: BLBBOR_400, BLBBOR_401.
(8) D-Erythrose 4-phosphate + Glycerone phosphate => Sedoheptulose 1,7-bisphosphate. Sedoheptulose 1,7-bisphosphate <=> Glycerone phosphate + D-Erythrose 4-phosphate (R01829, EC 4.1.2.13). Catalysed by fructose-bisphosphate aldolase, class II: BLBBOR_473.
(9) From the product of step 7: D-Erythrose 4-phosphate + D-Fructose 6-phosphate => Sedoheptulose 7-phosphate + D-Glyceraldehyde 3-phosphate. Sedoheptulose 7-phosphate + D-Glyceraldehyde 3-phosphate <=> D-Erythrose 4-phosphate + D-Fructose 6-phosphate (R08575, EC 2.2.1.2). Catalysed by transaldolase: BLBBOR_217.
(10) From the product of step 8: Sedoheptulose 1,7-bisphosphate => Sedoheptulose 7-phosphate. Reaction R01845. No gene is listed for this step.
(11) Sedoheptulose 7-phosphate + D-Glyceraldehyde 3-phosphate <=> D-Ribose 5-phosphate + D-Xylulose 5-phosphate (R01641, EC 2.2.1.1). Catalysed by transketolase: BLBBOR_400, BLBBOR_401.
(12) D-Ribose 5-phosphate <=> D-Ribulose 5-phosphate (R01056, EC 5.3.1.6). Catalysed by ribose 5-phosphate isomerase B: BLBBOR_294.
(13) From the product of step 11: D-Xylulose 5-phosphate => D-Ribulose 5-phosphate. D-Ribulose 5-phosphate <=> D-Xylulose 5-phosphate (R01529, EC 5.1.3.1). Catalysed by ribulose-phosphate 3-epimerase: BLBBOR_346.
(14) D-Ribulose 5-phosphate => D-Ribulose 1,5-bisphosphate. Reaction R01523. No gene is listed for this step.

## Further reactions
- Oxaloacetate => (S)-Malate. (S)-Malate + NAD+ <=> Oxaloacetate + NADH + H+ (R00342, EC 1.1.1.37). Catalysed by malate dehydrogenase: BLBBOR_613.
- Oxaloacetate => Phosphoenolpyruvate. ATP + Oxaloacetate <=> ADP + Phosphoenolpyruvate + CO2 (R00341, EC 4.1.1.49). Catalysed by phosphoenolpyruvate carboxykinase (ATP): BLBBOR_079.
- (S)-Malate <=> Pyruvate + CO2. (S)-Malate + NADP+ <=> Pyruvate + CO2 + NADPH + H+ (R00216, EC 1.1.1.40). Catalysed by malate dehydrogenase (oxaloacetate-decarboxylating)(NADP+): BLBBOR_408.
